One subsystem of 1948480.0 (lanl/friendlyNets), a genome-scale metabolic model of Dehalococcoidia bacterium UBA2158: 43 reactions and 32 genes.
The model file names no subsystems; reactions are grouped by the subsystem or pathway that their identifiers have in BiGG, VMH, KEGG or MetaCyc, so a group may be only a fragment of its pathway.

1. N6-(1,2-dicarboxyethyl)AMP AMP-lyase (fumarate-forming), EC 4.3.2.2
   Adenylosuccinate <-> Fumarate + AMP  (cytosol)
   Genes: MCZ7578401.1 or MCZ7578401.1

2. 1-(5'-Phosphoribosyl)-5-amino-4-(N-succinocarboxamide)-imidazole AMP-lyase, EC 4.3.2.2
   SAICAR <-> H+ + Fumarate + AICAR  (cytosol)
   Genes: MCZ7578401.1

3. 1-(5'-Phosphoribosyl)-5-amino-4-imidazolecarboxamide:pyrophosphate phosphoribosyltransferase, EC 2.4.2.7
   AICAR + PPi + H+ <-> PRPP + 5-Amino-4-imidazolecarboxyamide  (cytosol)
   Genes: MCZ7576633.1

4. AMP:diphosphate phospho-D-ribosyltransferase, EC 2.4.2.7, 2.4.2.8
   Adenine + PRPP -> PPi + AMP + H+  (cytosol)
   Genes: MCZ7576633.1

5. 5-phosphoribosylamine:diphosphate phospho-alpha-D-ribosyltransferase (glutamate-amidating), EC 2.4.2.14
   H2O + L-Glutamine + PRPP -> 5-Phosphoribosylamine + PPi + L-Glutamate + H+  (cytosol)
   Genes: MCZ7577500.1

6. 5-Phospho-D-ribosylamine:glycine ligase (ADP-forming), EC 6.3.4.13
   ATP + Glycine + 5-Phosphoribosylamine -> GAR + ADP + Phosphate + H+  (cytosol)
   Genes: MCZ7578398.1

7. hypoxanthine:NAD+ oxidoreductase, EC 1.17.1.4
   HYXN + H2O + NAD <-> XAN + NADH + H+  (cytosol)
   Genes: MCZ7576215.1 or MCZ7576217.1 or MCZ7576216.1

8. xanthine:NAD+ oxidoreductase, EC 1.1.1.204, 1.17.1.4
   H2O + NAD + XAN -> Urate + NADH + H+  (cytosol)
   Genes: MCZ7576215.1 and (MCZ7576217.1 or MCZ7576216.1)

9. XTP pyrophosphohydrolase, EC 3.6.1.-, 3.6.1.19, 3.6.1.66
   XTP + H2O -> XMP + PPi + 2 H+  (cytosol)
   Genes: MCZ7577128.1

10. Xanthosine-5'-phosphate:L-glutamine amido-ligase (AMP-forming), EC 6.3.5.2
   L-Glutamine + H2O + ATP + XMP -> GMP + PPi + AMP + L-Glutamate + 3 H+  (cytosol)
   Genes: MCZ7578397.1 or MCZ7578397.1

11. ATP:GMP phosphotransferase, EC 2.7.4.8
   ATP + H+ + GMP <-> ADP + GDP  (cytosol)
   Genes: MCZ7575760.1

12. IMP:NAD+ oxidoreductase, EC 1.1.1.205
   H2O + NAD + IMP <-> NADH + H+ + XMP  (cytosol)
   Genes: MCZ7578712.1

13. guanosine-3',5'-bis(diphosphate) 3'-diphosphohydrolase, EC 3.1.7.2
   Guanosine 3',5'-bis(diphosphate) + H2O -> GDP + PPi  (cytosol)
   Genes: MCZ7575840.1

14. ATP:AMP phosphotransferase, EC 2.7.4.3
   ATP + AMP + H+ <-> 2 ADP  (cytosol)
   Genes: MCZ7576825.1

15. ATP:GDP phosphotransferase, EC 2.7.4.6
   ATP + GDP <-> ADP + GTP  (cytosol)
   Genes: MCZ7578974.1

16. 5-carboxyamino-1-(5-phospho-D-ribosyl)imidazole carboxymutase, EC 5.4.99.18
   5-phosphoribosyl-5-carboxyaminoimidazole <-> 5'-Phosphoribosyl-4-carboxy-5-aminoimidazole  (cytosol)
   Genes: MCZ7578399.1

17. 1-(5-Phosphoribosyl)-5-amino-4-carboxyimidazole:L-aspartate ligase (ADP-forming), EC 6.3.2.6
   5'-Phosphoribosyl-4-carboxy-5-aminoimidazole + ATP + L-Aspartate -> SAICAR + ADP + Phosphate + H+  (cytosol)
   Genes: MCZ7578404.1

18. ATP:IDP phosphotransferase, EC 2.7.4.6
   IDP + ATP <-> ADP + ITP  (cytosol)
   Genes: MCZ7578974.1

19. Inosine 5'-triphosphate pyrophosphohydrolase, EC 3.6.1.-, 3.6.1.19, 3.6.1.8
   ITP + H2O -> IMP + PPi + 2 H+  (cytosol)
   Genes: MCZ7577128.1

20. ADPribose ribophosphohydrolase, EC 3.6.1.-, 3.6.1.13, 3.6.1.21
   ADPribose + H2O -> AMP + 2 H+ + ribose-5-phosphate  (cytosol)
   Genes: MCZ7578470.1

21. GTP:pyruvate 2-O-phosphotransferase, EC 2.7.1.40
   Pyruvate + GTP -> GDP + Phosphoenolpyruvate + H+  (cytosol)
   Genes: MCZ7578246.1

22. dGTP:pyruvate 2-O-phosphotransferase, EC 2.7.1.40
   dGTP + Pyruvate <-> dGDP + Phosphoenolpyruvate + H+  (cytosol)
   Genes: MCZ7578246.1

23. dATP:pyruvate 2-O-phosphotransferase, EC 2.7.1.40
   Pyruvate + dATP <-> Phosphoenolpyruvate + H+ + dADP  (cytosol)
   Genes: MCZ7578246.1

24. ATP:dAMP phosphotransferase, EC 2.7.4.11, 2.7.4.3
   dAMP + ATP + H+ <-> ADP + dADP  (cytosol)
   Genes: MCZ7576825.1

25. ATP:dADP phosphotransferase, EC 2.7.4.6
   ATP + dADP <-> ADP + dATP  (cytosol)
   Genes: MCZ7578974.1

26. ATP:(d)GMP phosphotransferase, EC 2.7.4.12, 2.7.4.8
   dGMP + ATP + H+ <-> ADP + dGDP  (cytosol)
   Genes: MCZ7575760.1

27. ATP:dGDP phosphotransferase, EC 2.7.4.6
   ATP + dGDP <-> ADP + dGTP  (cytosol)
   Genes: MCZ7578974.1

28. 2'-Deoxyguanosine 5'-triphosphate diphosphohydrolase, EC 3.6.1.-, 3.6.1.19
   H2O + dGTP -> PPi + 2 H+ + dGMP  (cytosol)
   Genes: MCZ7578514.1 or MCZ7578515.1

29. GTP diphosphate-lyase (cyclizing; 3',5'-cyclic-GMP-forming), EC 4.6.1.1, 4.6.1.2
   GTP -> cGMP + PPi + H+  (cytosol)
   Genes: MCZ7578069.1

30. ATP:GTP 3'-diphosphotransferase, EC 2.7.6.5
   ATP + GTP -> Guanosine 5'-triphosphate,3'-diphosphate + AMP + 2 H+  (cytosol)
   Genes: MCZ7575840.1

31. ATP diphosphate-lyase (cyclizing; 3',5'-cyclic-AMP-forming), EC 4.6.1.1
   ATP -> cAMP + PPi + H+  (cytosol)
   Genes: MCZ7577293.1 or MCZ7577535.1 or MCZ7578585.1 or MCZ7575802.1 or MCZ7578216.1 or MCZ7578069.1

32. 5'-Phosphoribosylformylglycinamide:L-glutamine amido-ligase (ADP-forming), EC 6.3.5.3
   N-Formyl-GAR + H2O + ATP + L-Glutamine -> ADP + Phosphate + L-Glutamate + H+ + 5'-Phosphoribosylformylglycinamidine  (cytosol)
   Genes: MCZ7578157.1 or MCZ7578156.1

33. 2-(Formamido)-N1-(5-phosphoribosyl)acetamidine cyclo-ligase (ADP-forming), EC 6.3.3.1
   5'-Phosphoribosylformylglycinamidine + ATP -> AIR + ADP + Phosphate + H+  (cytosol)
   Genes: MCZ7577991.1 or MCZ7577992.1

34. GTP diphosphohydrolase (diphosphate-forming), EC 3.6.1.19, 3.6.1.8
   H2O + GTP -> PPi + 2 H+ + GMP  (cytosol)
   Genes: MCZ7578514.1 or MCZ7578515.1

35. 2'-Deoxyguanosine 5'-diphosphate:oxidized-thioredoxin 2'-oxidoreductase, EC 1.17.4.1
   GDP + trdrd -> H2O + dGDP + trdox  (cytosol)
   Genes: MCZ7576946.1

36. ATP:carbamate phosphotransferase, EC 2.7.2.2
   ATP + CO2 + NH3 <-> ADP + 2 H+ + Carbamoylphosphate  (cytosol)
   Genes: MCZ7578274.1

37. ATP diphosphohydrolase (diphosphate-forming), EC 3.6.1.8
   H2O + ATP -> PPi + AMP + 2 H+  (cytosol)
   Genes: MCZ7578514.1 or MCZ7578515.1

38. ATP:dIDP phosphotransferase, EC 2.7.4.6
   dIDP + ATP <-> ADP + dITP  (cytosol)
   Genes: MCZ7578974.1

39. 2'-Deoxyinosine-5'-triphosphate pyrophosphohydrolase, EC 3.6.1.-, 3.6.1.19
   dITP + H2O -> dIMP + PPi + 2 H+  (cytosol)
   Genes: MCZ7577128.1

40. rxn04457
   5-Hydroxy-2-oxo-4-ureido-2,5-dihydro-1H-imidazole-5-carboxylate -> (R)-Allantoin + CO2  (cytosol)

41. ATP:deoxyadenosine 5'-phosphotransferase, EC 2.7.1.76
   ATP + Deoxyadenosine -> ADP + H+ + dAMP  (cytosol)

42. ATP:adenosine 5'-phosphotransferase, EC 2.7.1.20, 2.7.1.74
   ATP + Adenosine -> ADP + AMP + H+  (cytosol)

43. ATP:inosine 5'-phosphotransferase, EC 2.7.1.73
   ATP + Inosine -> ADP + H+ + IMP  (cytosol)

Subsystem: Purine metabolism